One subsystem of 112904.0 (lanl/friendlyNets), a genome-scale metabolic model of Enterococcus villorum: 16 reactions and 17 genes.
The model file names no subsystems; reactions are grouped by the subsystem or pathway that their identifiers have in BiGG, VMH, KEGG or MetaCyc, so a group may be only a fragment of its pathway.

1. beta-D-Glucose:NAD+ 1-oxoreductase, EC 1.1.1.118, 1.1.1.47
   beta-D-Glucose + NAD <-> Gluconolactone + NADH + H+  (cytosol)
   Genes: WP_081183801.1

2. beta-D-Glucose:NADP+ 1-oxoreductase, EC 1.1.1.119, 1.1.1.47
   NADP + beta-D-Glucose <-> NADPH + H+ + Gluconolactone  (cytosol)
   Genes: WP_081183801.1

3. ATP:D-ribose 5-phosphotransferase, EC 2.7.1.15
   D-Ribose + ATP -> ADP + H+ + ribose-5-phosphate  (cytosol)
   Genes: WP_081183336.1

4. D-ribose-5-phosphate aldose-ketose-isomerase, EC 5.3.1.6
   ribose-5-phosphate <-> D-Ribulose5-phosphate  (cytosol)
   Genes: WP_081184006.1

5. D-Ribulose-5-phosphate 3-epimerase, EC 5.1.3.1
   D-Ribulose5-phosphate <-> D-Xylulose5-phosphate  (cytosol)
   Genes: WP_081184440.1 or WP_081183271.1

6. Sedoheptulose-7-phosphate:D-glyceraldehyde-3-phosphate glycolaldehyde transferase, EC 2.2.1.1
   Sedoheptulose7-phosphate + Glyceraldehyde3-phosphate <-> ribose-5-phosphate + D-Xylulose5-phosphate  (cytosol)
   Genes: WP_081184365.1 or WP_081181389.1 or WP_081184367.1

7. ATP:D-ribose-5-phosphate diphosphotransferase, EC 2.7.6.1
   ATP + ribose-5-phosphate <-> AMP + H+ + PRPP  (cytosol)
   Genes: WP_010750151.1 or WP_081183005.1

8. D-Ribose 1,5-phosphomutase, EC 5.4.2.2, 5.4.2.7
   Ribose 1-phosphate <-> ribose-5-phosphate  (cytosol)
   Genes: WP_081184013.1

9. ATP:2-dehydro-3-deoxy-D-gluconate 6-phosphotransferase, EC 2.7.1.178, 2.7.1.45
   2-keto-3-deoxygluconate + ATP -> ADP + H+ + 2-Keto-3-deoxy-6-phosphogluconate  (cytosol)
   Genes: WP_081184362.1

10. 2-dehydro-3-deoxy-D-gluconate-6-phosphate D-glyceraldehyde-3-phosphate-lyase, EC 4.1.2.-, 4.1.2.14
   2-Keto-3-deoxy-6-phosphogluconate <-> Pyruvate + Glyceraldehyde3-phosphate  (cytosol)
   Genes: WP_081184361.1

11. 2-deoxy-D-ribose-5-phosphate acetaldehyde-lyase (D-glyceraldehyde-3-phosphate-forming), EC 4.1.2.4
   deoxyribose-5-phosphate <-> Acetaldehyde + Glyceraldehyde3-phosphate  (cytosol)
   Genes: WP_081184018.1

12. 6-Phospho-D-glucono-1,5-lactone lactonohydrolase, EC 3.1.1.31
   6-phospho-D-glucono-1-5-lactone + H2O -> H+ + 6-Phospho-D-gluconate  (cytosol)
   Genes: WP_081204997.1

13. 6-Phospho-D-gluconate:NADP+ 2-oxidoreductase (decarboxylating), EC 1.1.1.351, 1.1.1.44
   NADP + 6-Phospho-D-gluconate -> NADPH + CO2 + D-Ribulose5-phosphate  (cytosol)
   Genes: WP_081182076.1

14. 2-Deoxy-D-ribose 1-phosphate 1,5-phosphomutase, EC 5.4.2.7
   deoxyribose-1-phosphate <-> deoxyribose-5-phosphate  (cytosol)
   Genes: WP_081184013.1

15. Deoxyribokinase, EC 2.7.1.15
   ADP + H+ + deoxyribose-5-phosphate <-> Thyminose + ATP  (cytosol)
   Genes: WP_081183336.1

16. ATP:D-Gluconate 6-phosphotransferase, EC 2.7.1.12
   GLCN + ATP -> ADP + H+ + 6-Phospho-D-gluconate  (cytosol)
   Genes: WP_081184143.1

Genes: WP_081183801.1, WP_081184361.1, WP_081184006.1, WP_081183336.1, WP_081184362.1, WP_081184440.1, WP_081183271.1, WP_081204997.1, WP_081184013.1, WP_081184018.1, WP_010750151.1, WP_081183005.1, WP_081182076.1, WP_081184365.1, WP_081181389.1, WP_081184367.1, WP_081184143.1

Subsystem: Pentose phosphate pathway